Fatty Acid Biosynthesis (SMP0426805)

Organism: Escherichia coli 536
Category: Metabolite Pathway / Metabolic

Summary
The fatty acid biosynthesis starts from acetyl-CoA reacting either with a holo-[acp] through a 3-oxoacyl-[acp] synthase 3 resulting in an acetyl-[acp] or react with hydrogen carbonate through an ATP driven acetyl-CoA carboxylase resulting in a malonyl-CoA. Malonyl-CoA reacts with a holo-acp] through a malonyl-CoA-ACP transacylase resulting in a malonyl-[acp]. This compound can react with a KASI protein resulting in an acetyl-[acp]. A malonyl-[acp] can also react with an acetyl-[acp] through KASI and KASII or with acetyl-CoA through a beta-ketoacyl-ACP synthase to produce an acetoacetyl-[acp]. An acetoacetyl-[acp] is also known as a 3-oxoacyl-[acp]. A 3-oxoacyl-[acp] is reduced through a NDPH mediated 3-oxoacyl-[acp] reductase resulting in a (3R)-3-hydroxyacyl-[acp] (R3 hydroxydecanoyl-[acp]) which can either join the fatty acid metabolism, be dehydrated by an 3R-hydroxymyristoyl-[acp] dehydratase to produce a trans-2-enoyl-[acp] or be dehydrated by a hydroxydecanoyl-[acp] to produce a trans-delta2 decenoyl-[acp]. Trans-2-enoyl-[acp] is reduced by a NADH driven enoyl-[acp] reductase resulting in a 2,3,4-saturated fatty acyl-[acp]. This product then reacts with malonyl-[acp] through KASI and KASII resulting in a holo-acyl carrier protein and a 3- oxoacyl-[acp]. Trans-delta2 decenoyl-[acp] reacts with a 3-hydroxydecanoyl-[acp] dehydrase producing a cis-delta 3-decenoyl-ACP. This product then reacts with KASI to produce a 3-oxo-cis-delta5-dodecenoyl-[acp], which in turn is reduced by a NADPH driven 3-oxoacyl-[acp] resulting in a 3R-hydroxy cis delta5-dodecenoyl-acp. This product is dehydrated by a (3R)-hydroxymyristoyl-[acp] dehydratase resulting in a trans-delta 3- cis-delta 5-dodecenoyl-[acp] which in turn is reduced by a NADH driven enoyl-[acp] reductase resulting in a cis-delta5-dodecenoyl-acp which becomes a metabolite of fatty acid metabolism

References
PMID 1355089, PMID 9339543, PMID 9278503, PMID 3040739, PMID 3040734, PMID 9205837, PMID 1682920, PMID 1370469, PMID 2660106, PMID 2575489, PMID 1339356, PMID 1314802, PMID 7700236, PMID 3076376, PMID 7768872, PMID 3549687, PMID 9013860, PMID 3277952